SRR9206027.asm1 (Gibbons-Lab/2021_microbiome_course_data): Histidine metabolism
Organism: an organism or community that the file does not name
18 reactions and 18 genes.
The model file names no subsystems; reactions are grouped by the subsystem or pathway that their identifiers have in BiGG, VMH, KEGG or MetaCyc, so a group may be only a fragment of its pathway.

- N-Formyl-L-glutamate + H2O => Formate + L-Glutamate + H+ in the cytosol. N-Formyl-L-glutamate amidohydrolase (EC 3.5.1.68), no gene assigned.
- L-Glutamate + 3-(Imidazol-4-yl)-2-oxopropyl phosphate => 2-Oxoglutarate + L-Histidinol phosphate in the cytosol. Histidinol-phosphate transaminase (EC 2.6.1.9), encoded by k141_120_59 or k141_161_18 or k141_39_242 or k141_99_94.
- H2O + L-Histidinol phosphate => L-Histidinol + Phosphate in the cytosol. Histidinol-phosphatase (EC 3.1.3.15), encoded by k141_19_21 or k141_99_95.
- H2O + L-Histidinol + 2 NAD+ => 3 H+ + L-Histidine + 2 NADH in the cytosol. Histidinol dehydrogenase, cytosol (EC 1.1.1.23), encoded by k141_99_93.
- L-Histidine => Ammonium + Urocanate in the cytosol. Histidase r (EC 4.3.1.3), encoded by k141_165_23.
- H2O + Urocanate => 4-Imidazolone-5-propanoate in the cytosol. Urocanase (EC 4.2.1.49), encoded by k141_165_27.
- 4-Imidazolone-5-propanoate + H2O => N-Formimidoyl-L-glutamate in the cytosol. Imidazolonepropionase (EC 3.5.2.7), encoded by k141_165_25.
- N-Formimidoyl-L-glutamate + 5,6,7,8-Tetrahydrofolate => 5-Formiminotetrahydrofolate + L-Glutamate in the cytosol. Formimidoyltransferase cyclodeaminase (EC 2.1.2.5, 4.3.1.4), encoded by k141_165_26.
- H2O + L-Histidinol + 2 NAD+ => 3 H+ + L-Histidine + 2 NADH in the cytosol. Histidinol dehydrogenase (EC 1.1.1.23), encoded by k141_99_93.
- L-Histidinol + NAD+ <=> H+ + L-histidinal + NADH in the cytosol. Histidinol dehydrogenase step (Histidinal forming), encoded by k141_99_93.
- H2O + L-histidinal + NAD+ => 2 H+ + L-Histidine + NADH in the cytosol. Histidinol dehydrogenase (histidine forming), encoded by k141_99_93.
- ATP + Alpha-D-Ribose 5-phosphate <=> AMP + H+ + 5-Phospho-alpha-D-ribose 1-diphosphate in the cytosol. Phosphoribosylpyrophosphate synthetase (EC 2.7.6.1), encoded by k141_46_31.
- ATP + 5-Phospho-alpha-D-ribose 1-diphosphate => Diphosphate + 1-(5-Phosphoribosyl)-ATP in the cytosol. ATP phosphoribosyltransferase (EC 2.4.2.17), encoded by k141_99_92.
- H2O + 1-(5-Phosphoribosyl)-ATP => H+ + Diphosphate + 1-(5-Phosphoribosyl)-AMP in the cytosol. Phosphoribosyl-ATP pyrophosphatase (EC 3.6.1.31), encoded by k141_101_53 or k141_23_34 or k141_99_93.
- H2O + 1-(5-Phosphoribosyl)-AMP => 1-(5-Phosphoribosyl)-5-[(5-phosphoribosylamino)methylideneamino]imidazole-4-carboxamide in the cytosol. Phosphoribosyl-AMP cyclohydrolase (EC 3.5.4.19), encoded by k141_101_53 or k141_99_93.
- 1-(5-Phosphoribosyl)-5-[(5-phosphoribosylamino)methylideneamino]imidazole-4-carboxamide <=> 5-[(5-phospho-1-deoxyribulos-1-ylamino)methylideneamino]-1-(5-phosphoribosyl)imidazole-4-carboxamide in the cytosol. 1-(5-phosphoribosyl)-5-[(5-phosphoribosylamino)methylideneamino)imidazole-4-carboxamide isomerase (EC 5.3.1.16), encoded by k141_101_51.
- L-Glutamine + 5-[(5-phospho-1-deoxyribulos-1-ylamino)methylideneamino]-1-(5-phosphoribosyl)imidazole-4-carboxamide => 5-Amino-1-(5-Phospho-D-ribosyl)imidazole-4-carboxamide + D-erythro-1-(Imidazol-4-yl)glycerol 3-phosphate + L-Glutamate + H+ in the cytosol. Imidazole-glycerol-3-phosphate synthase (EC 2.4.2.-, 4.1.3.-), encoded by k141_101_50 or k141_101_52 or (k141_101_50 and k141_101_52).
- D-erythro-1-(Imidazol-4-yl)glycerol 3-phosphate => H2O + 3-(Imidazol-4-yl)-2-oxopropyl phosphate in the cytosol. Imidazoleglycerol-phosphate dehydratase (EC 4.2.1.19), encoded by k141_99_95.

Genes: k141_99_92, k141_165_26, k141_99_93, k141_165_23, k141_19_21, k141_99_95, k141_120_59, k141_161_18, k141_39_242, k141_99_94, k141_101_50, k141_101_52, k141_165_25, k141_101_53, k141_23_34, k141_101_51, k141_46_31, k141_165_27